Pyrimidine metabolism in an organism or community that the file does not name
Subsystem of SRR9275069.asm1 (Gibbons-Lab/2021_microbiome_course_data), a genome-scale metabolic model of an organism or community that the file does not name. It holds 6 reactions and 5 genes.
The model file names no subsystems; reactions are grouped by the subsystem or pathway that their identifiers have in BiGG, VMH, KEGG or MetaCyc, so a group may be only a fragment of its pathway.

1. DCTP deaminase, EC 3.5.4.13
   CTP + H2O + H+ -> Ammonium + UTP  (cytosol)
   Genes: k141_48_14

2. RNTR4_2
   Reduced FMN + UTP -> DUTP + FMN C17H19N4O9P + H2O  (cytosol)
   Genes: k141_22_26

3. Dihydropyrimidinase, EC 3.5.2.2
   5,6-dihydrouracil + H2O -> N-Carbamoyl-beta-alanine + H+  (cytosol)
   Genes: k141_21_43

4. Beta-ureidopropionase, EC 3.5.1.6
   N-Carbamoyl-beta-alanine + H2O + 2 H+ -> Beta-Alanine + CO2 + Ammonium  (cytosol)
   Genes: k141_21_47

5. Pyruvate kinase(5), EC 2.7.1.40
   H+ + IDP + Phosphoenolpyruvate -> ITP + Pyruvate  (cytosol)
   Genes: k141_31_31

6. RNTR3_2
   CTP + Reduced FMN -> DCTP + FMN C17H19N4O9P + H2O  (cytosol)
   Genes: k141_22_26

Genes: k141_21_47, k141_48_14, k141_21_43, k141_31_31, k141_22_26